AGORA2 Lysinibacillus fusiformis ZB2: Cholesterol metabolism
Organism: Lysinibacillus fusiformis ZB2
5 reactions and 5 genes.
Reactions are grouped by the subsystem they have in other AGORA2 strains.

reaction | equation | compartment | EC | gene rule | PMID
DMATT: Dimethylallyltranstransferase | Dimethylallyl diphosphate + Isopentenyl diphosphate → Geranyl diphosphate + Diphosphate | cytoplasm | 2.5.1.1 | g.25748.CDS.536 and g.25748.CDS.536 and g.25748.CDS.536 | -
GRTT: Geranyltranstransferase | Geranyl diphosphate + Isopentenyl diphosphate → Farnesyl diphosphate + Diphosphate | cytoplasm | 2.5.1.10 | (g.25748.CDS.536 and g.25748.CDS.536 and g.25748.CDS.536) or g.25748.CDS.536 | -
FRTT: Farnesyltranstransferase | Farnesyl diphosphate + Isopentenyl diphosphate → 2-trans,6-trans,10-trans-geranylgeranyl diphosphate(3-) + Diphosphate | cytoplasm | 2.5.1.29 | g.25748.CDS.536 or g.25748.CDS.1040 or g.25748.CDS.1412 | -
FT: Farnesyltranstransferase (Trans, Trans, Cis-Geranylgeranyl Diphosphate-Generating) | Farnesyl diphosphate + Isopentenyl diphosphate → Diphosphate + trans,trans,cis-Geranylgeranyl diphosphate | cytoplasm | 2.5.1.- | g.25748.CDS.1566 | -
SSQEPXS: (S)-2,3-epoxysqualene synthase | lanosterol → (S)-2,3-epoxysqualene | cytoplasm | 5.4.99.7 | g.25748.CDS.1713 | -

Genes: g.25748.CDS.536, g.25748.CDS.1040, g.25748.CDS.1412, g.25748.CDS.1566, g.25748.CDS.1713